The Consensus Genome-Scale Metabolic Model of Yeast (hongzhonglu/digital_cell_course): Glycolysis / gluconeogenesis
Organism: Saccharomyces cerevisiae S288C
25 reactions and 42 genes.

reaction | equation | compartment | EC | gene rule | PMID
r_0165: mitochondrial alcohol dehydrogenase | acetaldehyde + H+ + NADH -> ethanol + NAD | mitochondrion | 1.1.1.1 | ADH4 [YGL256W] or ADH3 [YMR083W] | 12499363
r_0322: D-fructose 1-phosphate D-glyceraldehyde-3-phosphate-lyase | D-fructose 1-phosphate <-> D-glyceraldehyde + dihydroxyacetone phosphate | cytoplasm | 4.1.2.13 | FBA1 [YKL060C] | -
r_0450: fructose-bisphosphate aldolase | D-fructose 1,6-bisphosphate <-> dihydroxyacetone phosphate + glyceraldehyde 3-phosphate | cytoplasm | 4.1.2.13 | FBA1 [YKL060C] | 8435847
r_0990: sedoheptulose 1,7-bisphosphate D-glyceraldehyde-3-phosphate-lyase | sedoheptulose 1,7-bisphosphate <-> D-erythrose 4-phosphate + dihydroxyacetone phosphate | cytoplasm | 4.1.2.13 | FBA1 [YKL060C] | -
r_1054: triose-phosphate isomerase | dihydroxyacetone phosphate <-> glyceraldehyde 3-phosphate | cytoplasm | 5.3.1.1 | TPI1 [YDR050C] | 6759603
r_0486: glyceraldehyde-3-phosphate dehydrogenase | glyceraldehyde 3-phosphate + NAD + phosphate <-> 1,3-bisphospho-D-glycerate + H+ + NADH | cytoplasm | 1.2.1.12 | TDH3 [YGR192C] or TDH1 [YJL052W] or TDH2 [YJR009C] | 3905788
r_0356: diphosphoglyceromutase | 1,3-bisphospho-D-glycerate <-> 2,3-bisphospho-D-glyceric acid + H+ | cytoplasm | 5.4.2.11 | GPM1 [YKL152C] | 6313356
r_0892: phosphoglycerate kinase | 1,3-bisphospho-D-glycerate + ADP <-> 3-phosphonato-D-glycerate(3-) + ATP | cytoplasm | 2.7.2.3 | PGK1 [YCR012W] | 6347186
r_0893: phosphoglycerate mutase | 3-phosphonato-D-glycerate(3-) <-> 2-phospho-D-glyceric acid | cytoplasm | 5.4.2.11 | YOR283W or GPM1 [YKL152C] | 3033435
r_0366: enolase | 2-phospho-D-glyceric acid <-> H2O + phosphoenolpyruvate | cytoplasm | 4.2.1.11 | ERR2 [YPL281C] or ENO1 [YGR254W] or ENO2 [YHR174W] or ERR3 [YMR323W] or ERR1 [YOR393W] | 7520111
r_0962: pyruvate kinase | ADP + H+ + phosphoenolpyruvate -> ATP + pyruvate | cytoplasm | 2.7.1.40 | CDC19 [YAL038W] or PYK2 [YOR347C] | 6185493
r_0959: pyruvate decarboxylase | H+ + pyruvate -> acetaldehyde + CO2 | cytoplasm | 4.1.1.-, 4.1.1.1, 4.1.1.43, 4.1.1.74 | PDC6 [YGR087C] or PDC1 [YLR044C] or PDC5 [YLR134W] | -
r_0173: aldehyde dehydrogenase (acetaldehyde, NADP) | acetaldehyde + H2O + NADP(+) -> acetate + 2 H+ + NADPH | cytoplasm | 1.2.1.4 | ALD6 [YPL061W] | 15256563
r_0960: pyruvate decarboxylase (acetoin-forming) | acetaldehyde + H+ + pyruvate -> (R)-acetoin + CO2 | cytoplasm | 4.1.1.-, 4.1.1.1, 4.1.1.43, 4.1.1.74 | PDC6 [YGR087C] or PDC1 [YLR044C] or PDC5 [YLR134W] | 12902239
r_2115: alcohol dehydrogenase, (acetaldehyde to ethanol) | acetaldehyde + H+ + NADH -> ethanol + NAD | cytoplasm | 1.1.1.1 | ADH5 [YBR145W] or ADH1 [YOL086C] | 12499363
r_2116: acetaldehyde dehydrogenase | acetaldehyde + H2O + NAD -> acetate + 2 H+ + NADH | cytoplasm | 1.2.1.3 | HFD1 [YMR110C] or ALD2 [YMR170C] or ALD5 [YER073W] or ALD4 [YOR374W] | -
r_0533: hexokinase (D-fructose:ATP) | ATP + D-fructose -> ADP + D-fructose 6-phosphate + H+ | cytoplasm | 2.7.1.1 | NGK1 [YLR446W] or HXK1 [YFR053C] or HXK2 [YGL253W] | -
r_0467: glucose-6-phosphate isomerase | D-glucose 6-phosphate <-> D-fructose 6-phosphate | cytoplasm | 5.3.1.9 | PGI1 [YBR196C] | 8435847
r_0886: phosphofructokinase | ATP + D-fructose 6-phosphate -> ADP + D-fructose 1,6-bisphosphate + H+ | cytoplasm | 2.7.1.11 | PFK1 [YGR240C] and PFK2 [YMR205C] | 3007939
r_0534: hexokinase (D-glucose:ATP) | ATP + D-glucose -> ADP + D-glucose 6-phosphate + H+ | cytoplasm | 2.7.1.1, 2.7.1.2 | NGK1 [YLR446W] or GLK1 [YCL040W] or HXK1 [YFR053C] or HXK2 [YGL253W] or EMI2 [YDR516C] | 6394965
r_0535: hexokinase (D-mannose:ATP) | ATP + D-mannose -> ADP + D-mannose 6-phosphate + H+ | cytoplasm | 2.7.1.1 | NGK1 [YLR446W] or HXK1 [YFR053C] or HXK2 [YGL253W] | -
r_0961: pyruvate dehydrogenase | CoA + NAD + pyruvate -> acetyl-CoA + CO2 + NADH | mitochondrion | 1.2.4.1, 1.8.1.4, 2.3.1.12 | PDB1 [YBR221C] and PDA1 [YER178W] and LPD1 [YFL018C] and PDX1 [YGR193C] and LAT1 [YNL071W] | 8433986
r_4288: alpha-D-Glucose 6-phosphate ketol-isomerase | alpha-D-Glucose 6-phosphate <-> beta-D-Glucose 6-phosphate | cytoplasm | 5.1.3.15 | YMR099C | -
r_0887: phosphofructokinase (s7p) | ATP + sedoheptulose 7-phosphate -> ADP + H+ + sedoheptulose 1,7-bisphosphate | cytoplasm | 2.7.1.11 | PFK1 [YGR240C] and PFK2 [YMR205C] | -
r_2126: sedoheptulose bisphosphatase | H2O + sedoheptulose 1,7-bisphosphate -> phosphate + sedoheptulose 7-phosphate | cytoplasm | 3.1.3.37 | SHB17 [YKR043C] | 21663798, 22672422